SRR9274874.asm1 (Gibbons-Lab/2021_microbiome_course_data): Anaplerotic Reactions
Organism: an organism or community that the file does not name
5 reactions and 5 genes.
The model file names no subsystems; reactions are grouped by the subsystem or pathway that their identifiers have in BiGG, VMH, KEGG or MetaCyc, so a group may be only a fragment of its pathway.

1. Malic enzyme (NAD), EC 1.1.1.38, 1.1.1.39
   L-Malate + Nicotinamide adenine dinucleotide -> CO2 + Nicotinamide adenine dinucleotide - reduced + Pyruvate  (cytosol)
   Genes: k141_366_9

2. Malic enzyme (NADP), EC 1.1.1.40
   L-Malate + Nicotinamide adenine dinucleotide phosphate -> CO2 + Nicotinamide adenine dinucleotide phosphate - reduced + Pyruvate  (cytosol)
   Genes: k141_366_9

3. Inorganic diphosphatase, EC 3.6.1.1
   H2O + Diphosphate -> H+ + 2 Phosphate  (cytosol)
   Genes: k141_217_35 or k141_576_1 or k141_589_15

4. Inorganic triphosphatase, EC 3.6.1.25
   H2O + Inorganic triphosphate -> H+ + Phosphate + Diphosphate  (cytosol)
   Genes: k141_589_15

5. Phosphoenolpyruvate carboxykinase, EC 4.1.1.49
   ATP + Oxaloacetate -> ADP + CO2 + Phosphoenolpyruvate  (cytosol)
   Genes: k141_290_11